One subsystem of Core_model_1_0_0_alpha (Toepfer-Lab/C3-C4_spectrum), a genome-scale metabolic model of an organism or community that the file does not name: 4 reactions.

- L-Serine + ACETYL-COA => O-Acetyl-L-serine + CO-A in the cytoplasm. SERINE-O-ACETTRAN-RXN:Serine O-acetyltransferase (EC 2.3.1.30), no gene assigned.
- O-Acetyl-L-serine + H2S => Acetate + L-Cysteine + H+ in the cytoplasm. ACSERLY-RXN:Cysteine synthase (EC 2.5.1.47), no gene assigned.
- ACETYL-COA + L-Serine => CO-A + O-Acetyl-L-serine in the plastid. SERINE-O-ACETTRAN-RXN:Serine O-acetyltransferase (EC 2.3.1.30), no gene assigned.
- O-Acetyl-L-serine + H2S => L-Cysteine + Acetate + H+ in the plastid. ACSERLY-RXN:Cysteine synthase (EC 2.5.1.47), no gene assigned.

Subsystem: L-cysteine biosynthesis I